Terpenoid backbone biosynthesis in Companilactobacillus paralimentarius
Subsystem of Lactobacillus paralimentarius DSM 13961 = JCM 10707 (Tjmoutinho/Lactobacillus), a genome-scale metabolic model of Companilactobacillus paralimentarius. It holds 9 reactions and 8 genes.
The model file names no subsystems; reactions are grouped by the subsystem or pathway that their identifiers have in BiGG, VMH, KEGG or MetaCyc, so a group may be only a fragment of its pathway.

reaction | equation | compartment | EC | gene rule | PMID
rxn01607_c: ATP:(R)-mevalonate 5-phosphotransferase | ATP + Mevalonic acid ⇌ ADP + H+ + 5-phosphomevalonate | cytosol | 2.7.1.36 | 1423765_._4_._peg_._907 or 1423765_._4_._peg_._137 | -
rxn02322_c: ATP:(R)-5-phosphomevalonate phosphotransferase | ATP + H+ + 5-phosphomevalonate ⇌ ADP + 5-diphosphomevalonate | cytosol | 2.7.4.2 | 1423765_._4_._peg_._905 | -
rxn00829_c: ATP:(R)-5-diphosphomevalonate carboxy-lyase (adding ATP; isopentenyl-diphosphate-forming) | ATP + 5-diphosphomevalonate → ADP + Phosphate + CO2 + Isopentenyldiphosphate | cytosol | 4.1.1.33 | 1423765_._4_._peg_._906 | -
rxn00830_c: Isopentenyl-diphosphate delta3-delta2-isomerase | Isopentenyldiphosphate ⇌ DMAPP | cytosol | 5.3.3.2 | 1423765_._4_._peg_._904 | -
rxn01213_c: Dimethylallyl-diphosphate:isopentenyl-diphosphate | Isopentenyldiphosphate + DMAPP → PPi + H+ + Geranyldiphosphate | cytosol | 2.5.1.1 | 1423765_._4_._peg_._2313 | -
rxn01466_c: Geranyl-diphosphate:isopentenyl-diphosphate geranyltrans-transferase | Isopentenyldiphosphate + Geranyldiphosphate → PPi + H+ + Farnesyldiphosphate | cytosol | 2.5.1.10 | 1423765_._4_._peg_._2313 or 1423765_._4_._peg_._2313 | -
rxn09345_c: Undecaprenyl diphosphate synthase | 8 Isopentenyldiphosphate + Farnesyldiphosphate ⇌ 8 PPi + 8 H+ + Bactoprenyl diphosphate | cytosol | 2.5.1.31 | 1423765_._4_._peg_._2259 | -
rxn13477_c: (2E,6E)-farnesyl-diphosphate:isopentenyl-diphosphate farnesyltranstransferase (adding 3 isopentenyl units) | 3 Isopentenyldiphosphate + Farnesyldiphosphate → 3 PPi + 3 H+ + all-trans-Hexaprenyl diphosphate | cytosol | 2.5.1.83 | - | -
rxn01500_c: (R)-Mevalonate:NAD+ oxidoreductase (CoA-acetylating) | 2 NAD + CoA + Mevalonic acid ⇌ 2 NADH + 2 H+ + HMG-CoA | cytosol | 1.1.1.88 | 1423765_._4_._peg_._1394 | -